One subsystem of AGORA2 Paeniclostridium sordellii VPI 9048, a genome-scale metabolic model of Paeniclostridium sordellii VPI 9048, version 2.01: 9 reactions and 10 genes.
Reactions are grouped by the subsystem they have in other AGORA2 strains.

1. NAD Kinase, EC 2.7.1.23
   ATP + NAD+ => ADP + H+ + NADP+  (cytoplasm)
   Genes: Paeniclostridium_sordellii_VPI_9048__.RAST.CDS.2177

2. NAD kinase (dTTP), EC 2.7.1.23
   dTTP + NAD+ => dTDP + H+ + NADP+  (cytoplasm)
   Genes: Paeniclostridium_sordellii_VPI_9048__.RAST.CDS.2177

3. Purine-Nucleoside Phosphorylase, EC 2.4.2.-, 2.4.2.1
   phosphate + N-Ribosylnicotinamide <=> H+ + Nicotinamide + alpha-D-Ribose 1-phosphate  (cytoplasm)
   Genes: Paeniclostridium_sordellii_VPI_9048__.RAST.CDS.2211 or Paeniclostridium_sordellii_VPI_9048__.RAST.CDS.2409 or Paeniclostridium_sordellii_VPI_9048__.RAST.CDS.2847 or Paeniclostridium_sordellii_VPI_9048__.RAST.CDS.1848

4. nicotinamidase, EC 3.5.1.19
   H2O + Nicotinamide => Nicotinate + Ammonium  (cytoplasm)
   Genes: Paeniclostridium_sordellii_VPI_9048__.RAST.CDS.1037

5. NAPRTase, EC 2.4.2.11
   H+ + Nicotinate + 5-Phospho-alpha-D-ribose 1-diphosphate => Nicotinate D-ribonucleotide + Diphosphate  (cytoplasm)
   Genes: Paeniclostridium_sordellii_VPI_9048__.RAST.CDS.3464

6. Nicotinate-Nucleotide Adenylyltransferase, EC 2.7.7.1, 2.7.7.18
   ATP + H+ + Nicotinate D-ribonucleotide => Deamino-NAD+ + Diphosphate  (cytoplasm)
   Genes: Paeniclostridium_sordellii_VPI_9048__.RAST.CDS.2108

7. NAD synthase (nh3), EC 6.3.1.5, 6.3.5.1
   ATP + Deamino-NAD+ + Ammonium => AMP + H+ + NAD+ + Diphosphate  (cytoplasm)
   Genes: Paeniclostridium_sordellii_VPI_9048__.RAST.CDS.691

8. Nicotinate-nucleotide dimethylbenzimidazole phosphoribosyltransferase, EC 2.4.2.21
   5,6-Dimethylbenzimidazole + Nicotinate D-ribonucleotide => N1-(5-Phospho-alpha-D-ribosyl)-5,6-dimethylbenzimidazole + H+ + Nicotinate  (cytoplasm)
   Genes: Paeniclostridium_sordellii_VPI_9048__.RAST.CDS.3383

9. nucleotide phosphatase, EC 2.4.2.1
   H+ + Nicotinate + alpha-D-Ribose 1-phosphate <=> Nicotinate D-ribonucleoside + phosphate  (cytoplasm)
   Genes: Paeniclostridium_sordellii_VPI_9048__.RAST.CDS.2847 or Paeniclostridium_sordellii_VPI_9048__.RAST.CDS.2409 or Paeniclostridium_sordellii_VPI_9048__.RAST.CDS.1848 or Paeniclostridium_sordellii_VPI_9048__.RAST.CDS.2211

Genes: Paeniclostridium_sordellii_VPI_9048__.RAST.CDS.2177, Paeniclostridium_sordellii_VPI_9048__.RAST.CDS.691, Paeniclostridium_sordellii_VPI_9048__.RAST.CDS.3464, Paeniclostridium_sordellii_VPI_9048__.RAST.CDS.1037, Paeniclostridium_sordellii_VPI_9048__.RAST.CDS.2108, Paeniclostridium_sordellii_VPI_9048__.RAST.CDS.3383, Paeniclostridium_sordellii_VPI_9048__.RAST.CDS.2847, Paeniclostridium_sordellii_VPI_9048__.RAST.CDS.2409, Paeniclostridium_sordellii_VPI_9048__.RAST.CDS.1848, Paeniclostridium_sordellii_VPI_9048__.RAST.CDS.2211

Subsystem: NAD metabolism